One subsystem of Path2Models BMID000000140439, a genome-scale metabolic model of Weeksella virosa (strain ATCC 43766 / DSM 16922 / JCM 21250 / NBRC 16016 / NCTC 11634 / CL345/78): 2 reactions and 2 genes.
The model assigns no subsystems; reactions are grouped by the KEGG pathway of their KEGG reaction, so a group may be only a fragment of its pathway. Arrows are two-way because the pipeline did not curate directions.

1. L-tyrosine:2-oxoglutarate aminotransferase, EC 2.6.1.1, 2.6.1.5, 2.6.1.57, 2.6.1.9
   2-oxoglutarate + L-tyrosine zwitterion ⇌ 3-(4-hydroxyphenyl)pyruvate + L-glutamate  (intracellular)
   Genes: Weevi_1216 or Weevi_1692

2. L-Tyrosine:oxygen oxidoreductase (deaminating), EC 1.4.3.2
   H(+) + H2O + dioxygen + L-tyrosine zwitterion ⇌ H(+) + NH4(+) + 3-(4-hydroxyphenyl)pyruvate + hydrogen peroxide  (intracellular)
   Genes: Weevi_1216 or Weevi_1692

Genes: Weevi_1216, Weevi_1692

Subsystem: Isoquinoline alkaloid biosynthesis